One subsystem of SRR9222262.asm1 (Gibbons-Lab/2021_microbiome_course_data), a genome-scale metabolic model of an organism or community that the file does not name: 109 reactions and 55 genes.
The model file names no subsystems; reactions are grouped by the subsystem or pathway that their identifiers have in BiGG, VMH, KEGG or MetaCyc, so a group may be only a fragment of its pathway.

reaction | equation | compartment | EC | gene rule | PMID
3'-nucleotidase (UMP) (periplasm) | 3 UMP + H2O => Phosphate + Uridine | periplasm | 3.1.3.6 | k141_24_87 | -
3'-nucleotidase (CMP) (periplasm) | 3 CMP + H2O => Cytidine + Phosphate | periplasm | 3.1.3.6 | k141_24_87 or k141_39_2 | -
3'-nucleotidase (AMP) (periplasm) | 3 AMP + H2O => Adenosine + Phosphate | periplasm | 3.1.3.6 | k141_24_87 or k141_39_2 | -
3'-nucleotidase (GMP) (periplasm) | Guanosine 3 phosphate + H2O => Guanosine + Phosphate | periplasm | 3.1.3.6 | k141_24_87 | -
Adenylate kinase | AMP + ATP <=> 2 ADP | cytosol | 2.7.4.3 | k141_68_54 | -
Adentylate kinase (GTP) | AMP + GTP <=> ADP + GDP | cytosol | 2.7.4.10, 2.7.4.4 | k141_14_20 or k141_68_54 | -
AMP nucleosidase | AMP + H2O => Adenine + Alpha-D-Ribose 5-phosphate | cytosol | 3.2.2.4 | k141_74_232 | -
Adenine deaminase | Adenine + H2O + H+ => Hypoxanthine + Ammonium | cytosol | 3.5.4.2 | k141_67_35 | -
Hypoxanthine phosphoribosyltransferase (Hypoxanthine) | Hypoxanthine + 5-Phospho-alpha-D-ribose 1-diphosphate => IMP + Diphosphate | cytosol | 2.4.2.8 | k141_68_55 or k141_74_124 | -
5'-nucleotidase (IMP) | H2O + IMP => Inosine + Phosphate | cytosol | 3.1.3.5, 3.1.3.99 | k141_39_2 | -
Purine-nucleoside phosphorylase (Inosine) | Inosine + Phosphate <=> Hypoxanthine + Alpha-D-Ribose 1-phosphate | cytosol | 2.4.2.1, 2.4.2.15 | k141_37_50 or k141_74_261 | -
Purine-nucleoside phosphorylase (Deoxyinosine) | Deoxyinosine + Phosphate <=> 2-Deoxy-D-ribose 1-phosphate + Hypoxanthine | cytosol | 2.4.2.1, 2.4.2.4 | k141_37_50 or k141_74_261 | -
Deoxyuridine phosphorylase | Deoxyuridine + Phosphate <=> 2-Deoxy-D-ribose 1-phosphate + Uracil | cytosol | 2.4.2.1, 2.4.2.2, 2.4.2.3, 2.4.2.4 | k141_37_50 or k141_74_261 | -
Purine-nucleoside phosphorylase (Deoxyadenosine) | Deoxyadenosine + Phosphate <=> 2-Deoxy-D-ribose 1-phosphate + Adenine | cytosol | 2.4.2.1 | k141_37_50 or k141_74_261 | -
Purine-nucleoside phosphorylase (Deoxyguanosine) | Deoxyguanosine + Phosphate <=> 2-Deoxy-D-ribose 1-phosphate + Guanine | cytosol | 2.4.2.1, 2.4.2.4 | k141_37_50 or k141_74_261 | -
Thymidine phosphorylase | Phosphate + Thymidine <=> 2-Deoxy-D-ribose 1-phosphate + Thymine | cytosol | 2.4.2.2, 2.4.2.4 | k141_74_261 | -
Guanine deaminase | Guanine + H2O + H+ => Ammonium + Xanthine | cytosol | 3.5.4.3 | k141_74_220 | -
Purine-nucleoside phosphorylase (Xanthosine) | Phosphate + Xanthosine <=> Alpha-D-Ribose 1-phosphate + Xanthine | cytosol | 2.4.2.-, 2.4.2.1 | k141_37_50 or k141_74_261 | -
Purine-nucleoside phosphorylase (Adenosine) | Adenosine + Phosphate <=> Adenine + Alpha-D-Ribose 1-phosphate | cytosol | 2.4.2.1 | k141_37_50 or k141_74_261 | -
Adenine phosphoribosyltransferase | Adenine + 5-Phospho-alpha-D-ribose 1-diphosphate => AMP + Diphosphate | cytosol | 2.4.2.7, 2.4.2.8 | k141_21_295 or k141_68_55 | -
Purine-nucleoside phosphorylase (Guanosine) | Guanosine + Phosphate <=> Guanine + Alpha-D-Ribose 1-phosphate | cytosol | 2.4.2.1, 2.4.2.15 | k141_37_50 or k141_74_261 | -
Guanine phosphoribosyltransferase | Guanine + 5-Phospho-alpha-D-ribose 1-diphosphate => GMP + Diphosphate | cytosol | 2.4.2.22, 2.4.2.7, 2.4.2.8 | k141_21_295 or k141_68_55 or k141_74_124 | -
Guanylate kinase (GMP:ATP) | ATP + GMP <=> ADP + GDP | cytosol | 2.7.4.8 | k141_14_20 | -
5'-nucleotidase (GMP) | GMP + H2O => Guanosine + Phosphate | cytosol | 3.1.3.5 | k141_27_1 or k141_39_2 | -
Xanthine phosphoribosyltransferase | 5-Phospho-alpha-D-ribose 1-diphosphate + Xanthine => Diphosphate + Xanthosine 5'-phosphate | cytosol | 2.4.2.22, 2.4.2.8 | k141_59_80 or k141_68_55 or k141_74_124 | -
5'-nucleotidase (XMP) | H2O + Xanthosine 5'-phosphate => Phosphate + Xanthosine | cytosol | 3.1.3.5 | k141_27_1 or k141_39_2 | -
Dihydrouracil dehydrogenase (NAD) | 5,6-dihydrouracil + Nicotinamide adenine dinucleotide <=> H+ + Nicotinamide adenine dinucleotide - reduced + Uracil | cytosol | 1.3.1.1 | k141_21_301 or k141_74_178 or (k141_21_301 and k141_74_178) | -
Uracil phosphoribosyltransferase | 5-Phospho-alpha-D-ribose 1-diphosphate + Uracil => Diphosphate + UMP | cytosol | 2.4.2.9 | k141_74_197 | -
5'-nucleotidase (UMP) | H2O + UMP => Phosphate + Uridine | cytosol | 3.1.3.5 | k141_27_1 or k141_39_2 | -
Uridine kinase  ATPUridine | ATP + Uridine => ADP + H+ + UMP | cytosol | 2.7.1.213, 2.7.1.48 | k141_67_218 or k141_74_482 | -
UMP kinase | ATP + UMP <=> ADP + UDP | cytosol | 2.7.4.14, 2.7.4.22, 2.7.4.4 | k141_14_76 or k141_21_254 or k141_53_226 or k141_68_54 or (k141_21_254 and k141_53_226) | -
Uridine kinase (GTP:Uridine) | GTP + Uridine => GDP + H+ + UMP | cytosol | 2.7.1.48 | k141_67_218 or k141_74_482 | -
Ap4A synthetase | 2 ATP + H+ => P1,P4-Bis(5'-adenosyl) tetraphosphate + Diphosphate | cytosol | 2.7.7 | k141_14_13 or k141_74_154 | -
Ap4A hydrolase | P1,P4-Bis(5'-adenosyl) tetraphosphate + H2O => 2 ADP + 2 H+ | cytosol | 3.6.1.41 | - | -
ATP amine hydrolysis (spontaneous) | ATP + H2O + H+ => ITP + Ammonium | cytosol | 3.5.4.17, 3.5.4.18 | none (spontaneous) | -
Adentylate kinase (ITP) | AMP + ITP <=> ADP + IDP | cytosol | - | k141_68_54 | -
Nucleoside-triphosphatase (ITP) | H2O + ITP => H+ + IDP + Phosphate | cytosol | 3.6.1.5 | k141_53_220 | -
Nucleoside triphosphate pyrophosphorylase (itp) | H2O + ITP => H+ + IMP + Diphosphate | cytosol | 3.6.1.-, 3.6.1.8, 3.6.1.9 | k141_21_202 or k141_67_67 | -
Cytosine deaminase | Cytosine + H2O + H+ => Ammonium + Uracil | cytosol | 3.5.4.1 | k141_40_16 | -
Cytidylate kinase (CMP) | ATP + CMP <=> ADP + CDP | cytosol | 2.7.4.14, 2.7.4.25 | k141_14_76 or k141_21_254 or k141_68_54 | -
Nucleoside-diphosphate kinase (ATP:CDP) | ATP + CDP <=> ADP + CTP | cytosol | 2.7.4.6 | k141_59_158 or k141_68_54 | -
Nucleoside-triphosphatase (CTP) | CTP + H2O => CDP + H+ + Phosphate | cytosol | 3.6.1.15, 3.6.1.5 | k141_53_220 | -
Pyruvate kinase(4) | CDP + H+ + Phosphoenolpyruvate => CTP + Pyruvate | cytosol | 2.7.1.40 | k141_24_12 | -
Nucleoside triphosphate pyrophosphorylase (ctp) | CTP + H2O => CMP + H+ + Diphosphate | cytosol | 3.6.1.65, 3.6.1.8, 3.6.1.9 | k141_21_202 or k141_36_71 | -
Ribonucleoside triphosphate reductase  CTP | CTP + Reduced thioredoxin => DCTP + H2O + Oxidized thioredoxin | cytosol | 1.17.4.2 | k141_53_105 or k141_53_191 or k141_53_192 | -
DCTP deaminase | DCTP + H2O + H+ => DUTP + Ammonium | cytosol | 3.5.4.13 | k141_14_69 | -
DUTP diphosphatase | DUTP + H2O => DUMP + H+ + Diphosphate | cytosol | 3.6.1.-, 3.6.1.23, 3.6.1.9 | k141_21_202 or k141_24_93 or k141_36_71 | -
5'-nucleotidase (dUMP) | DUMP + H2O => Deoxyuridine + Phosphate | cytosol | 3.1.3.5, 3.1.3.89 | k141_27_1 or k141_39_2 | -
Deoxyuridine kinase (ATP:Deoxyuridine) | ATP + Deoxyuridine => ADP + DUMP + H+ | cytosol | 2.7.1.145, 2.7.1.21 | k141_74_580 | -
Thymidylate synthase | DUMP + 5,10-Methylenetetrahydrofolate => 7,8-Dihydrofolate + DTMP | cytosol | 2.1.1.45 | k141_21_244 | -
DTMP kinase | ATP + DTMP <=> ADP + DTDP | cytosol | 2.7.4.12, 2.7.4.13, 2.7.4.9 | - | -
Nucleoside-diphosphate kinase (ATP:dTDP) | ATP + DTDP <=> ADP + DTTP | cytosol | 2.7.4.6 | k141_59_158 or k141_68_54 | -
Nucleoside triphosphate pyrophosphorylase (dttp) | DTTP + H2O => DTMP + H+ + Diphosphate | cytosol | 3.6.1.19, 3.6.1.9 | k141_21_202 or k141_36_71 | -
5'-nucleotidase (dTMP) | DTMP + H2O => Phosphate + Thymidine | cytosol | 3.1.3.35, 3.1.3.5, 3.1.3.89 | k141_27_1 or k141_39_2 | -
Thymidine kinase (ATP:thymidine) | ATP + Thymidine => ADP + DTMP + H+ | cytosol | 2.7.1.145, 2.7.1.21 | k141_74_580 | -
Uridylate kinase (dUMP) | ATP + DUMP <=> ADP + DUDP | cytosol | 2.7.4.13, 2.7.4.4, 2.7.4.9 | k141_21_254 or k141_53_226 or k141_68_54 | -
Nucleoside-diphosphate kinase (ATP:dUDP) | ATP + DUDP <=> ADP + DUTP | cytosol | 2.7.4.6 | k141_59_158 or k141_68_54 | -
Nucleoside-diphosphate kinase (ATP:dCDP) | ATP + DCDP <=> ADP + DCTP | cytosol | 2.7.4.6 | k141_59_158 or k141_68_54 | -
Nucleoside triphosphate pyrophosphorylase (dctp) | DCTP + H2O => DCMP + H+ + Diphosphate | cytosol | 3.6.1.12, 3.6.1.65, 3.6.1.9 | k141_21_202 or k141_36_71 | -
Cytidylate kinase (dCMP) | ATP + DCMP <=> ADP + DCDP | cytosol | 2.7.4.13, 2.7.4.14, 2.7.4.25 | k141_21_254 or k141_68_54 | -
5'-nucleotidase (dCMP) | DCMP + H2O => Deoxycytidine + Phosphate | cytosol | 3.1.3.5, 3.1.3.89 | k141_27_1 or k141_39_2 | -
Deoxycytidine deaminase | Deoxycytidine + H2O + H+ => Deoxyuridine + Ammonium | cytosol | 3.5.4.5 | k141_14_69 or k141_37_29 | -
Ribonucleoside-triphosphate reductase (CTP) (flavodoxin) | CTP + Flavodoxin (reduced) - obsolete => DCTP + Flavodoxin (oxidized) - obsolete + H2O | cytosol | - | k141_53_192 or k141_74_601 or (k141_53_192 and k141_74_601) | -
Ribonucleoside-diphosphate reductase (CDP) | CDP + Reduced thioredoxin => DCDP + H2O + Oxidized thioredoxin | cytosol | 1.17.4.1 | k141_32_19 or k141_36_94 or k141_53_105 or (k141_53_105 and k141_53_191) | -
Diguanylate cyclase | 2 GTP => Cyclic diguanosine monophosphate + 2 Diphosphate | cytosol | - | k141_67_162 or k141_74_292 | -
GTP diphosphohydrolase | GTP + 2 H2O => GMP + 2 H+ + 2 Phosphate | cytosol | 3.6.1.5 | k141_40_31 | -
GTP amine hydrolysis (spontaneous) | GTP + H2O + H+ => Ammonium + XTP | cytosol | - | none (spontaneous) | -
Nucleoside triphosphate pyrophosphorylase (xtp) | H2O + XTP => H+ + Diphosphate + Xanthosine 5'-phosphate | cytosol | 3.6.1.-, 3.6.1.66 | k141_21_202 or k141_67_67 | -
Linear diguanylate phosphodiesterase | 5-Phosphoguanylyl(3->5)guanosine + H2O => 2 GMP + H+ | cytosol | - | - | -
Nucleoside-diphosphate kinase (ATP:GDP) | ATP + GDP <=> ADP + GTP | cytosol | 2.7.4.6 | k141_59_158 or k141_68_54 | -
Nucleoside-diphosphate kinase (ATP:UDP) | ATP + UDP <=> ADP + UTP | cytosol | 2.7.4.6 | k141_59_158 or k141_68_54 | -
Nucleoside triphosphate pyrophosphorylase (utp) | H2O + UTP => H+ + Diphosphate + UMP | cytosol | 3.6.1.8, 3.6.1.9 | k141_21_202 | -
Ribonucleoside triphosphate reductase  UTP | Reduced thioredoxin + UTP => DUTP + H2O + Oxidized thioredoxin | cytosol | 1.17.4.2 | k141_53_105 or k141_53_191 or k141_53_192 | -
Ribonucleoside-triphosphate reductase (UTP) (flavodoxin) | Flavodoxin (reduced) - obsolete + UTP => DUTP + Flavodoxin (oxidized) - obsolete + H2O | cytosol | - | k141_53_192 or k141_74_601 or (k141_53_192 and k141_74_601) | -
Nicotinate-nucleotide adenylyltransferase | ATP + H+ + Nicotinate D-ribonucleotide <=> Deamino-NAD+ + Diphosphate | cytosol | 2.7.7.1, 2.7.7.18 | k141_14_18 | -
5'-nucleotidase (UMP) | H2O + UMP => Phosphate + Uridine | periplasm | 3.1.3.5 | k141_24_87 | -
5'-nucleotidase (CMP) | CMP + H2O => Cytidine + Phosphate | cytosol | 3.1.3.5, 3.1.3.91 | k141_27_1 or k141_39_2 | -
Cytidine deaminase | Cytidine + H2O + H+ => Ammonium + Uridine | cytosol | 3.5.4.5 | k141_37_29 | -
ATP:cytidine 5'-phosphotransferase | ATP + Cytidine => ADP + CMP + H+ | cytosol | 2.7.1.213, 2.7.1.48 | k141_67_218 or k141_74_482 | -
Cytidine kinase (GTP) | Cytidine + GTP => CMP + GDP + H+ | cytosol | 2.7.1.213, 2.7.1.48 | k141_67_218 or k141_74_482 | -
5'-nucleotidase (AMP) | AMP + H2O => Adenosine + Phosphate | cytosol | 3.1.3.5 | k141_27_1 or k141_39_2 | -
Adenosine deaminase | Adenosine + H2O + H+ => Inosine + Ammonium | cytosol | 3.5.4.4 | k141_40_16 | -
Adenosine kinase | Adenosine + ATP => ADP + AMP + H+ | cytosol | 2.7.1.20, 2.7.1.74 | k141_21_331 or k141_68_54 | -
Nucleoside-triphosphatase (GTP) | GTP + H2O => GDP + H+ + Phosphate | cytosol | 3.6.1.15, 3.6.1.5, 3.6.5.1, 3.6.5.2, 3.6.5.3, 3.6.5.4, 3.6.5.5, 3.6.5.6 | k141_21_249 or k141_24_18 or k141_27_10 or k141_53_220 or k141_53_49 or k141_77_60 or (k141_21_229 and k141_67_67 and k141_77_170 and k141_77_60) | -
Nucleoside triphosphate pyrophosphorylase (gtp) | GTP + H2O => GMP + H+ + Diphosphate | cytosol | 3.6.1.-, 3.6.1.8, 3.6.1.9 | k141_21_202 | -
Nucleoside triphosphate pyrophosphorylase (atp) | ATP + H2O => AMP + H+ + Diphosphate | cytosol | 3.6.1.8, 3.6.1.9 | k141_21_202 | -
Nucleoside triphosphate tripolyhydrolase | GTP + H2O => Guanosine + Inorganic triphosphate | cytosol | - | k141_53_219 | -
Pyruvate kinase(2) | H+ + Phosphoenolpyruvate + UDP => Pyruvate + UTP | cytosol | 2.7.1.40 | k141_24_12 | -
Pyruvate kinase(3) | GDP + H+ + Phosphoenolpyruvate => GTP + Pyruvate | cytosol | 2.7.1.40 | k141_24_12 | -
Ribonucleoside-diphosphate reductase (ADP) | ADP + Reduced thioredoxin => DADP + H2O + Oxidized thioredoxin | cytosol | 1.17.4.1 | k141_32_19 or k141_36_94 or k141_53_105 or (k141_53_105 and k141_53_191) | -
Deoxyadenylate kinase | ATP + DAMP <=> ADP + DADP | cytosol | 2.7.4.11, 2.7.4.13, 2.7.4.3 | k141_68_54 | -
Nucleoside-diphosphate kinase (ATP:dADP) | ATP + DADP <=> ADP + DATP | cytosol | 2.7.4.6 | k141_59_158 or k141_68_54 | -
DATP amine hydrolysis (spontaneous) | DATP + H2O + H+ => DITP(4-) + Ammonium | cytosol | - | none (spontaneous) | -
Nucleoside triphosphate pyrophosphorylase (ditp) | DITP(4-) + H2O => DIMP C10H12N4O7P + H+ + Diphosphate | cytosol | 3.6.1.-, 3.6.1.66 | k141_21_202 or k141_67_67 | -
5'-nucleotidase (dIMP) | DIMP C10H12N4O7P + H2O => Deoxyinosine + Phosphate | cytosol | - | k141_39_2 | -
Nucleoside triphosphate pyrophosphorylase (datp) | DATP + H2O => DAMP + H+ + Diphosphate | cytosol | 3.6.1.19, 3.6.1.9 | k141_21_202 | -
5'-nucleotidase (dAMP) | DAMP + H2O => Deoxyadenosine + Phosphate | cytosol | 3.1.3.5, 3.1.3.89 | k141_27_1 or k141_39_2 | -
Deoxyadenosine deaminase | Deoxyadenosine + H2O + H+ => Deoxyinosine + Ammonium | cytosol | 3.5.4.4 | k141_40_16 | -
Ribonucleoside-diphosphate reductase (GDP) | GDP + Reduced thioredoxin => DGDP + H2O + Oxidized thioredoxin | cytosol | 1.17.4.1 | k141_32_19 or k141_36_94 or k141_53_105 or (k141_53_105 and k141_53_191) | -
Deoxyguanylate kinase (dGMP:ATP) | ATP + DGMP <=> ADP + DGDP | cytosol | 2.7.4.12, 2.7.4.13, 2.7.4.8 | k141_14_20 | -
Nucleoside-diphosphate kinase (ATP:dGDP) | ATP + DGDP <=> ADP + DGTP | cytosol | 2.7.4.6 | k141_59_158 or k141_68_54 | -
Nucleoside triphosphate pyrophosphorylase (dgtp) | DGTP + H2O => DGMP + H+ + Diphosphate | cytosol | 3.6.1.-, 3.6.1.19, 3.6.1.9 | k141_21_202 | -
5'-nucleotidase (dGMP) | DGMP + H2O => Deoxyguanosine + Phosphate | cytosol | 3.1.3.5, 3.1.3.89 | k141_27_1 or k141_39_2 | -
Nucleoside triphosphate tripolyhydrolase | DGTP + H2O => Deoxyguanosine + Inorganic triphosphate | cytosol | 3.1.5.1 | k141_53_219 | -
Ribonucleoside-diphosphate reductase (UDP) | Reduced thioredoxin + UDP => DUDP + H2O + Oxidized thioredoxin | cytosol | 1.17.4.1 | k141_32_19 or k141_36_94 or k141_53_105 or (k141_53_105 and k141_53_191) | -
Ribonucleoside triphosphate reductase  ATP | ATP + Reduced thioredoxin => DATP + H2O + Oxidized thioredoxin | cytosol | 1.17.4.2 | k141_53_105 or k141_53_191 or k141_53_192 | -
Ribonucleoside-triphosphate reductase (ATP) (flavodoxin) | ATP + Flavodoxin (reduced) - obsolete => DATP + Flavodoxin (oxidized) - obsolete + H2O | cytosol | - | k141_53_192 or k141_74_601 or (k141_53_192 and k141_74_601) | -
Ribonucleoside triphosphate reductase  GTP | GTP + Reduced thioredoxin => DGTP + H2O + Oxidized thioredoxin | cytosol | 1.17.4.2 | k141_53_105 or k141_53_191 or k141_53_192 | -
Ribonucleoside-triphosphate reductase (GTP) (flavodoxin) | Flavodoxin (reduced) - obsolete + GTP => DGTP + Flavodoxin (oxidized) - obsolete + H2O | cytosol | - | k141_53_192 or k141_74_601 or (k141_53_192 and k141_74_601) | -

Subsystem: Nucleotide Salvage Pathway